One subsystem of filtered-Reactions.tbl (DriesClose/Validation-PaRMMoSaHN), a genome-scale metabolic model of an organism or community that the file does not name: 15 reactions and 1 gene.

- H2O + CELB -> 2 beta-D-Glucose in the cytosol. cellobiose glucohydrolase (EC 3.2.1.21), encoded by BPNJPA_12350.
- H2O + CELB -> 2 D-Glucose in the cytosol. cellobiose glucohydrolase (EC 3.2.1.21), encoded by BPNJPA_12350.
- H2O + alpha-Methyl-D-glucoside <-> D-Glucose + Methanol in the cytosol. beta-glucosidase (methyl-alpha-D-glucoside) (EC 3.2.1.21), encoded by BPNJPA_12350.
- H2O + beta-Methylglucoside <-> D-Glucose + Methanol in the cytosol. beta-glucosidase (EC 3.2.1.21), encoded by BPNJPA_12350.
- H2O + beta-D-Glucosyl-2-coumarinate -> D-Glucose + 2-Coumarinate in the cytosol. beta-D-Glucosyl-2-coumarinate glucohydrolase (EC 3.2.1.21), encoded by BPNJPA_12350.
- H2O + D-Glucoside -> D-Glucose + ROH in the cytosol. D-Glucoside glucohydrolase (EC 3.2.1.21), encoded by BPNJPA_12350.
- H2O + Cyanoglycoside -> D-Glucose + Cyanohydrin in the cytosol. Cyanoglycoside glucohydrolase (EC 3.2.1.21), encoded by BPNJPA_12350.
- H2O + beta-Cellobiose -> 2 beta-D-Glucose in the cytosol. cellobiose glucohydrolase (EC 3.2.1.21), encoded by BPNJPA_12350.
- H2O + alpha-Cellobiose -> 2 ALPHA-D-GLUCOSE in the cytosol. cellobiose glucohydrolase (EC 3.2.1.21), encoded by BPNJPA_12350.
- H2O + Cyanoglycoside -> beta-D-Glucose + Cyanohydrin in the cytosol. Cyanoglycoside glucohydrolase (EC 3.2.1.21), encoded by BPNJPA_12350.
- H2O + Cyanoglycoside -> Cyanohydrin + ALPHA-D-GLUCOSE in the cytosol. Cyanoglycoside glucohydrolase (EC 3.2.1.21), encoded by BPNJPA_12350.
- H2O + beta-D-Glucosyl-2-coumarinate -> beta-D-Glucose + 2-Coumarinate in the cytosol. beta-D-Glucosyl-2-coumarinate glucohydrolase (EC 3.2.1.21), encoded by BPNJPA_12350.
- H2O + beta-D-Glucosyl-2-coumarinate -> 2-Coumarinate + ALPHA-D-GLUCOSE in the cytosol. beta-D-Glucosyl-2-coumarinate glucohydrolase (EC 3.2.1.21), encoded by BPNJPA_12350.
- H2O + Cellulose -> beta-D-Glucose in the cytosol. 1,4-beta-D-Glucan glucohydrolase (EC 3.2.1.21), encoded by BPNJPA_12350.
- 499 H2O + Cellulose-e0 -> 500 D-Glucose in the extracellular space. Extracellular cellulose degradation (EC 3.2.1.21), encoded by BPNJPA_12350.

Subsystem: alpha-tomatine degradation